One subsystem of Lactobacillus herbarum strain TCF032-E4 (Tjmoutinho/Lactobacillus), a genome-scale metabolic model of Lactiplantibacillus herbarum: 3 reactions and 2 genes.
The model file names no subsystems; reactions are grouped by the subsystem or pathway that their identifiers have in BiGG, VMH, KEGG or MetaCyc, so a group may be only a fragment of its pathway.

1. Acylamide aminohydrolase, EC 3.5.1.4
   H2O + Benzamide => NH3 + Benzoate  (cytosol)
   Genes: 1670446_._3_._peg_._361

2. rxn03721, EC 3.1.8.1
   H2O + DNTP <=> H+ + PNP + DETP  (cytosol)
   Genes: 1670446_._3_._peg_._767

3. rxn03837, EC 3.1.8.1
   H2O + Paraoxon <=> H+ + PNP + Diethylphosphoric acid  (cytosol)
   Genes: 1670446_._3_._peg_._767

Genes: 1670446_._3_._peg_._361, 1670446_._3_._peg_._767

Subsystem: Aminobenzoate degradation